Gut microbiome atlas model msp_0835: Citrate cycle (TCA cycle)
Organism: Clostridiales bacterium 41 21 two genomes (metagenomic species pangenome msp_0835)
8 reactions.
The model file names no subsystems; reactions are grouped by the subsystem or pathway that their identifiers have in BiGG, VMH, KEGG or MetaCyc, so a group may be only a fragment of its pathway.

- NAD + L-Malate <-> NADH + Oxaloacetate + H+ in the cytosol. (S)-malate:NAD+ oxidoreductase (EC 1.1.1.37), no gene assigned.
- H2O + Acetyl-CoA + Oxaloacetate -> CoA + H+ + Citrate in the cytosol. Citrate oxaloacetate-lyase ((pro-3S)-CH2COO- -> acetyl-CoA) (EC 2.3.3.1, 2.3.3.3, 4.1.3.7), no gene assigned.
- Citrate <-> H2O + cis-Aconitate in the cytosol. citrate hydro-lyase (EC 4.2.1.3, 4.2.1.4), no gene assigned.
- Isocitrate <-> H2O + cis-Aconitate in the cytosol. isocitrate hydro-lyase (EC 4.2.1.3), no gene assigned.
- ATP + CoA + Succinate <-> ADP + Phosphate + Succinyl-CoA in the cytosol. Succinate:CoA ligase (ADP-forming) (EC 6.2.1.4, 6.2.1.5), no gene assigned.
- NAD + Isocitrate -> NADH + CO2 + 2-Oxoglutarate in the cytosol. Isocitrate:NAD+ oxidoreductase (decarboxylating) (EC 1.1.1.41, 1.1.1.286), no gene assigned.
- L-Malate <-> H2O + Fumarate in the cytosol. (S)-Malate hydro-lyase (EC 4.2.1.2), no gene assigned.
- Succinate + Q <-> Fumarate + QH2 in the cytosol. Succinate:ubiquinone oxidoreductase (EC 1.3.5.1), no gene assigned.